Glycine and Serine Metabolism in an organism or community that the file does not name
Subsystem of SRR9205581.asm1 (Gibbons-Lab/2021_microbiome_course_data), a genome-scale metabolic model of an organism or community that the file does not name. It holds 11 reactions and 11 genes.
The model file names no subsystems; reactions are grouped by the subsystem or pathway that their identifiers have in BiGG, VMH, KEGG or MetaCyc, so a group may be only a fragment of its pathway.

1. 4-hydroxy-L-threonine aldolase (4HTHRA)
   4-Hydroxy-L-threonine <=> Glycolaldehyde + Glycine  (cytosol)

2. Alanine glyoxylate aminotransferase  irreversible (AGTi), EC 2.6.1.44
   L-Alanine + Glyoxylate <=> Glycine + Pyruvate  (cytosol)
   Genes: k141_22_131

3. Glycine hydroxymethyltransferase, reversible (GHMT2r), EC 2.1.2.1
   L-Serine + 5,6,7,8-Tetrahydrofolate <=> Glycine + H2O + 5,10-Methylenetetrahydrofolate  (cytosol)
   Genes: k141_37_133 or k141_39_94

4. Glycine C-acetyltransferase (GLYAT), EC 2.3.1.29, 2.3.1.37
   Acetyl-CoA + Glycine <=> L-2-Amino-3-oxobutanoate + CoA  (cytosol)
   Genes: k141_6_81

5. Homoserine dehydrogenase  NADH   irreversible (HSDxi), EC 1.1.1.3
   L-Aspartate 4-semialdehyde + H+ + NADH => L-Homoserine + NAD+  (cytosol)
   Genes: k141_37_187

6. Phosphoglycerate dehydrogenase (PGCD), EC 1.1.1.95
   3-Phospho-D-glycerate + NAD+ => 3-Phosphohydroxypyruvate + H+ + NADH  (cytosol)
   Genes: k141_22_133 or k141_22_202

7. Phosphoserine transaminase (PSERT), EC 2.6.1.52
   3-Phosphohydroxypyruvate + L-Glutamate => 2-Oxoglutarate + O-Phospho-L-serine  (cytosol)
   Genes: k141_22_131

8. Phosphoserine phosphatase (L-serine) (PSP_L), EC 3.1.3.3
   H2O + O-Phospho-L-serine => Phosphate + L-Serine  (cytosol)

9. L-serine deaminase (SERD_L), EC 4.3.1.15, 4.3.1.17, 4.3.1.19
   L-Serine => Ammonium + Pyruvate  (cytosol)
   Genes: k141_22_2 or k141_33_17 or k141_37_160

10. D-serine deaminase (SERD_D), EC 4.3.1.18
   D-Serine => Ammonium + Pyruvate  (cytosol)
   Genes: k141_33_17

11. L-threonine dehydrogenase (THRD), EC 1.1.1.103
   NAD+ + L-Threonine => L-2-Amino-3-oxobutanoate + H+ + NADH  (cytosol)
   Genes: k141_30_55

Genes: k141_22_131, k141_37_133, k141_39_94, k141_6_81, k141_37_187, k141_22_133, k141_22_202, k141_33_17, k141_22_2, k141_37_160, k141_30_55